# Protein export - Streptococcus iniae SF1
KEGG pathway sik03060
Organism: Streptococcus iniae SF1 (Prokaryotes > Bacteria > Bacilli > Streptococcus)
Derived from the reference map by orthology, which does not show that the pathway is active here.
Class: Genetic Information Processing > Folding, sorting and degradation

[Genes]
  K710_0099: preprotein translocase subunit SecY [K03076]
  K710_0471: SecY-like protein [K03076]
  K710_2050: preprotein translocase subunit SecE [K03073]
  K710_1463: hypothetical protein [K03075]
  K710_0298: preprotein translocase subunit YajC [K03210]
  K710_1589: OxaA-like protein [K03217]
  K710_1958: hypothetical protein [K03217]
  K710_1800: preprotein translocase, SecA subunit [K03070; EC 7.4.2.8]
  K710_0475: SecA2 [K03070; EC 7.4.2.8]
  K710_1050: signal recognition particle protein [K03106; EC 3.6.5.4]
  K710_1412: cell division protein [K03110]
  K710_1830: signal peptidase I [K03100; EC 3.4.21.89]
  K710_0940: Signal peptidase I [K03100; EC 3.4.21.89]
  K710_1197: signal peptidase II [K03101; EC 3.4.23.36]
